One subsystem of FNEF8-bin_6_1 (celawson87/reverseEcology), a genome-scale metabolic model of an organism or community that the file does not name: 6 reactions and 1 gene.
The model file names no subsystems; reactions are grouped by the subsystem or pathway that their identifiers have in BiGG, VMH, KEGG or MetaCyc, so a group may be only a fragment of its pathway.

1. hydroxycinnamoyl CoA anthocyanidin 3 5 diglucoside 5 O glucoside 6 O hydroxycinnamoyltransferase, EC 2.3.1.153
   4-Coumaroyl-CoA + Pelargonin <-> CoA + Pelargonidin 3-O-beta-D-glucoside 5-O-(6-coumaroyl-beta-D-glucoside)  (cytosol)
   Genes: FNEF8-bin_6_._genome_._CDS_._2965

2. hydroxycinnamoyl CoA anthocyanidin 3 5 diglucoside 5 O glucoside 6 O hydroxycinnamoyltransferase, EC 2.3.1.153
   Caffeoyl-CoA + Cyanin <-> CoA + Cyanidin 3-glucoside 5-caffeoylglucoside  (cytosol)
   Genes: FNEF8-bin_6_._genome_._CDS_._2965

3. hydroxycinnamoyl CoA anthocyanidin 3 5 diglucoside 5 O glucoside 6 O hydroxycinnamoyltransferase, EC 2.3.1.153
   Caffeoyl-CoA + Delphin <-> CoA + Delphinidin 3-glucoside 5-caffoyl-glucoside  (cytosol)
   Genes: FNEF8-bin_6_._genome_._CDS_._2965

4. hydroxycinnamoyl CoA anthocyanidin 3 5 diglucoside 5 O glucoside 6 O hydroxycinnamoyltransferase, EC 2.3.1.153
   4-Coumaroyl-CoA + Delphin <-> CoA + Delphinidin 3-O-beta-D-glucoside 5-O-(6-coumaroyl-beta-D-glucoside)  (cytosol)
   Genes: FNEF8-bin_6_._genome_._CDS_._2965

5. hydroxycinnamoyl CoA anthocyanidin 3 5 diglucoside 5 O glucoside 6 O hydroxycinnamoyltransferase, EC 2.3.1.153
   Caffeoyl-CoA + Pelargonin <-> CoA + Pelargonidin 3-glucoside 5-caffeoylglucoside  (cytosol)
   Genes: FNEF8-bin_6_._genome_._CDS_._2965

6. hydroxycinnamoyl CoA anthocyanidin 3 5 diglucoside 5 O glucoside 6 O hydroxycinnamoyltransferase, EC 2.3.1.153
   4-Coumaroyl-CoA + Cyanin <-> CoA + Cyanidin 3-O-beta-D-glucoside 5-O-(6-coumaroyl-beta-D-glucoside)  (cytosol)
   Genes: FNEF8-bin_6_._genome_._CDS_._2965

Subsystem: Anthocyanin biosynthesis